One subsystem of prepared_model (Unsaif/metabolic_modelling_advancements), a genome-scale metabolic model of Pseudomonas putida KT2440: 45 reactions and 25 genes.
The model file names no subsystems; reactions are grouped by the subsystem or pathway that their identifiers have in BiGG, VMH, KEGG or MetaCyc, so a group may be only a fragment of its pathway.

1. Acyl-CoA dehydrogenase (octadecanoyl-CoA)
   FAD + Stearoyl-CoA (n-C18:0CoA) <-> FADH2 + Trans-Octadec-2-enoyl-CoA  (cytosol)
   Genes: fadE or PP_0368

2. 3-hydroxyacyl-CoA dehydratase (3-hydroxyoctadecanoyl-CoA), EC 4.2.1.134, 4.2.1.17
   (S)-3-Hydroxyoctadecanoyl-CoA <-> H2O + Trans-Octadec-2-enoyl-CoA  (cytosol)
   Genes: fadB or PP_2217

3. 3-hydroxyacyl-CoA dehydratase (3-hydroxyoctanoyl-CoA), EC 4.2.1.17, 4.2.1.74
   (S)-3-Hydroxyoctanoyl-CoA <-> H2O + Trans-Oct-2-enoyl-CoA  (cytosol)
   Genes: fadB or PP_2217 or PP_2047

4. Acyl-CoA dehydrogenase (octanoyl-CoA), EC 1.3.99.3, 1.3.99.-, 1.3.3.6, 1.3.8.8, 1.3.8.7
   FAD + Octanoyl-CoA (n-C8:0CoA) <-> FADH2 + Trans-Oct-2-enoyl-CoA  (cytosol)
   Genes: fadE or PP_2048 or PP_2039

5. 3-hydroxyacyl-CoA dehydratase (3-hydroxydecanoyl-CoA), EC 4.2.1.17, 4.2.1.74
   (S)-3-Hydroxydecanoyl-CoA <-> Trans-Dec-2-enoyl-CoA + H2O  (cytosol)
   Genes: fadB or PP_2217 or PP_2047

6. Acyl-CoA dehydrogenase (decanoyl-CoA), EC 1.3.99.3
   Decanoyl-CoA (n-C10:0CoA) + FAD <-> Trans-Dec-2-enoyl-CoA + FADH2  (cytosol)
   Genes: fadE or PP_2048 or PP_2039 or PP_2437

7. 3-hydroxyacyl-CoA dehydratase (3-hydroxydodecanoyl-CoA), EC 4.2.1.17, 4.2.1.74
   (S)-3-Hydroxydodecanoyl-CoA <-> Trans-Dodec-2-enoyl-CoA + H2O  (cytosol)
   Genes: PP_2217 or fadB or PP_2047

8. Acyl-CoA dehydrogenase (dodecanoyl-CoA), EC 1.3.99.3, 1.3.99.-, 1.3.3.6, 1.3.8.8, 1.3.8.7
   Dodecanoyl-CoA (n-C12:0CoA) + FAD <-> Trans-Dodec-2-enoyl-CoA + FADH2  (cytosol)
   Genes: fadE or PP_2048 or PP_2039 or PP_2437

9. 3-hydroxyacyl-CoA dehydratase (3-hydroxytetradecanoyl-CoA), EC 4.2.1.17, 4.2.1.74
   (S)-3-Hydroxytetradecanoyl-CoA <-> H2O + Trans-Tetradec-2-enoyl-CoA  (cytosol)
   Genes: PP_2217 or fadB or PP_2047

10. Acyl-CoA dehydrogenase (tetradecanoyl-CoA), EC 1.3.99.3, 1.3.8.9, 1.3.99.-, 1.3.3.6, 1.3.8.8, 1.3.8.7
   FAD + Tetradecanoyl-CoA (n-C14:0CoA) <-> FADH2 + Trans-Tetradec-2-enoyl-CoA  (cytosol)
   Genes: fadE or PP_2048 or PP_2039 or PP_2437

11. 3-hydroxyacyl-CoA dehydratase (3-hydroxyhexadecanoyl-CoA), EC 4.2.1.17, 4.2.1.74
   (S)-3-Hydroxyhexadecanoyl-CoA <-> H2O + Trans-Hexadec-2-enoyl-CoA  (cytosol)
   Genes: PP_2217 or fadB

12. Acyl-CoA dehydrogenase (hexadecanoyl-CoA), EC 1.3.99.3, 1.3.8.9, 1.3.99.-, 1.3.3.6, 1.3.8.8, 1.3.8.7
   FAD + Palmitoyl-CoA (n-C16:0CoA) <-> FADH2 + Trans-Hexadec-2-enoyl-CoA  (cytosol)
   Genes: fadE or PP_0368

13. 3-hydroxyacyl-CoA dehydrogenase (acetoacetyl-CoA), EC 1.1.1.35
   (S)-3-Hydroxybutanoyl-CoA + NAD+ -> Acetoacetyl-CoA + H+ + NADH  (cytosol)
   Genes: fadB or fadBA or hbd

14. 3-ketoacyl-CoA thiolase, EC 2.3.1.9
   Acetoacetyl-CoA + CoA -> 2 Acetyl-CoA  (cytosol)
   Genes: pcaF-II or PP_2215

15. Acetyl-CoA ACP transacylase, EC 2.3.1.180, 2.3.1.85, 2.3.1.86, 2.3.1.179, 2.3.1.-, 2.3.1.38, 2.3.1.41
   Acyl carrier protein + Acetyl-CoA <-> Acetyl-ACP + CoA  (cytosol)
   Genes: acpP and fabB

16. Beta-ketoacyl-ACP synthase, EC 2.3.1.180, 2.3.1.85, 2.3.1.86, 2.3.1.179, 2.3.1.-, 2.3.1.41
   Acetyl-ACP + H+ + Malonyl-[acyl-carrier protein] -> Acyl carrier protein + Acetoacetyl-ACP + CO2  (cytosol)
   Genes: fabB

17. Malonyl-CoA-ACP transacylase, EC 2.3.1.85, 2.3.1.86, 2.3.1.0, 2.3.1.39, 2.3.1.-
   Acyl carrier protein + Malonyl CoA <-> CoA + Malonyl-[acyl-carrier protein]  (cytosol)
   Genes: acpP and fabD

18. Beta-ketoacyl-ACP synthase (2), EC 2.3.1.180
   Acetyl-CoA + H+ + Malonyl-[acyl-carrier protein] -> Acetoacetyl-ACP + CO2 + CoA  (cytosol)
   Genes: PP_4379 or PP_4545

19. Malonyl-ACP decarboxylase, EC 4.1.1.87
   H+ + Malonyl-[acyl-carrier protein] -> Acetyl-ACP + CO2  (cytosol)
   Genes: fabB

20. Acetyl-CoA C-acetyltransferase, EC 2.3.1.9
   2 Acetyl-CoA <-> Acetoacetyl-CoA + CoA  (cytosol)
   Genes: fadA or yqeF or bktB

21. Acetyl-CoA carboxylase, EC 6.4.1.2
   Acetyl-CoA + ATP + Bicarbonate -> ADP + H+ + Malonyl CoA + Phosphate  (cytosol)
   Genes: accA and accB and accC and accD

22. 3-hydroxyacyl-CoA dehydrogenase (3-oxohexanoyl-CoA), EC 1.1.1.35, 1.1.1.211
   (S)-3-Hydroxyhexanoyl-CoA + NAD+ -> 3-Oxohexanoyl-CoA + H+ + NADH  (cytosol)
   Genes: fadB or fadBA

23. 3-ketoacyl-CoA thiolase
   3-Oxohexanoyl-CoA + CoA -> Acetyl-CoA + Butanoyl-CoA  (cytosol)
   Genes: pcaF-II or PP_2215

24. Acyl-CoA dehydrogenase (butanoyl-CoA), EC 1.3.99.3, 1.3.8.1, 1.3.99.-, 1.3.3.6, 1.3.8.7
   Butanoyl-CoA + FAD <-> Crotonoyl-CoA + FADH2  (cytosol)
   Genes: fadE or acd

25. 3-hydroxyacyl-CoA dehydratase (3-hydroxybutanoyl-CoA), EC 4.2.1.150, 4.2.1.17, 4.2.1.55
   (S)-3-Hydroxybutanoyl-CoA <-> Crotonoyl-CoA + H2O  (cytosol)
   Genes: PP_2217 or fadB

26. 3-hydroxyacyl-CoA dehydrogenase (3-oxooctanoyl-CoA), EC 1.1.1.35, 1.1.1.211
   (S)-3-Hydroxyoctanoyl-CoA + NAD+ -> 3-Oxooctanoyl-CoA + H+ + NADH  (cytosol)
   Genes: fadB or fadBA

27. 3-ketoacyl-CoA thiolase
   3-Oxooctanoyl-CoA + CoA -> Acetyl-CoA + Hexanoyl-CoA (n-C6:0CoA)  (cytosol)
   Genes: pcaF-II or PP_2215

28. Acyl-CoA dehydrogenase (hexanoyl-CoA), EC 1.3.99.3
   FAD + Hexanoyl-CoA (n-C6:0CoA) <-> FADH2 + Trans-Hex-2-enoyl-CoA  (cytosol)
   Genes: acd or fadE or PP_2048 or PP_2039

29. 3-hydroxyacyl-CoA dehydratase (3-hydroxyhexanoyl-CoA), EC 4.2.1.17, 4.2.1.74
   (S)-3-Hydroxyhexanoyl-CoA <-> H2O + Trans-Hex-2-enoyl-CoA  (cytosol)
   Genes: PP_2217 or fadB or PP_2047

30. 3-hydroxyacyl-CoA dehydrogenase (3-oxodecanoyl-CoA), EC 1.1.1.35, 1.1.1.211
   (S)-3-Hydroxydecanoyl-CoA + NAD+ -> 3-Oxodecanoyl-CoA + H+ + NADH  (cytosol)
   Genes: fadB or fadBA

31. 3-ketoacyl-CoA thiolase
   3-Oxodecanoyl-CoA + CoA -> Acetyl-CoA + Octanoyl-CoA (n-C8:0CoA)  (cytosol)
   Genes: pcaF-II or PP_2215

32. 3-hydroxyacyl-CoA dehydrogenase (3-oxododecanoyl-CoA), EC 1.1.1.35, 1.1.1.211
   (S)-3-Hydroxydodecanoyl-CoA + NAD+ -> 3-Oxododecanoyl-CoA + H+ + NADH  (cytosol)
   Genes: fadB or fadBA

33. 3-ketoacyl-CoA thiolase
   3-Oxododecanoyl-CoA + CoA -> Acetyl-CoA + Decanoyl-CoA (n-C10:0CoA)  (cytosol)
   Genes: pcaF-II or PP_2215

34. 3-hydroxyacyl-CoA dehydrogenase (3-oxotetradecanoyl-CoA), EC 1.1.1.35, 1.1.1.211
   (S)-3-Hydroxytetradecanoyl-CoA + NAD+ -> 3-Oxotetradecanoyl-CoA + H+ + NADH  (cytosol)
   Genes: fadB or fadBA

35. 3-ketoacyl-CoA thiolase
   3-Oxotetradecanoyl-CoA + CoA -> Acetyl-CoA + Dodecanoyl-CoA (n-C12:0CoA)  (cytosol)
   Genes: pcaF-II or PP_2215

36. 3-hydroxyacyl-CoA dehydrogenase (3-oxohexadecanoyl-CoA), EC 1.1.1.35, 1.1.1.211
   (S)-3-Hydroxyhexadecanoyl-CoA + NAD+ -> 3-Oxohexadecanoyl-CoA + H+ + NADH  (cytosol)
   Genes: fadB or fadBA

37. 3-ketoacyl-CoA thiolase
   3-Oxohexadecanoyl-CoA + CoA -> Acetyl-CoA + Tetradecanoyl-CoA (n-C14:0CoA)  (cytosol)
   Genes: pcaF-II or PP_2215

38. 3-hydroxyacyl-CoA dehydrogenase (3-oxooctadecanoyl-CoA), EC 1.1.1.35
   (S)-3-Hydroxyoctadecanoyl-CoA + NAD+ -> 3-Oxooctadecanoyl-CoA + H+ + NADH  (cytosol)
   Genes: fadB or PP_2217

39. Acetyl-CoA acyltransferase (hexadecanoyl-CoA), (r)
   3-Oxooctadecanoyl-CoA + CoA -> Acetyl-CoA + Palmitoyl-CoA (n-C16:0CoA)  (cytosol)
   Genes: pcaF-II or PP_2215

40. 3-hydroxyacyl-CoA dehydrogenase (3-hydroxyacyl-CoA dehydrogenase (3-oxovaleryl-CoA))
   3-Hydroxypentoyl-CoA + NAD+ -> 3-Ocopentanoyl-CoA + H+ + NADH  (cytosol)
   Genes: fadBA or fadB

41. Acetyl-CoA C-acyltransferase (3-oxovaleryl-CoA)
   3-Ocopentanoyl-CoA + CoA -> Acetyl-CoA + Propanoyl-CoA  (cytosol)
   Genes: pcaF-II or PP_2215

42. 3-cis-2-trans-enoyl-CoA isomerase, EC 5.3.3.8
   Hexadecenoyl-CoA (n-C16:1CoA) -> Trans-Hexadec-2-enoyl-CoA  (cytosol)
   Genes: fadB

43. 3-cis-2-trans-enoyl-CoA isomerase, EC 5.3.3.8
   Octadecenoyl-CoA (n-C18:1CoA) -> Trans-Octadec-2-enoyl-CoA  (cytosol)
   Genes: fadB

44. 3-cis-2-trans-enoyl-CoA isomerase, EC 5.3.3.8
   Tetradecenoyl-CoA (n-C14:1CoA) -> Trans-Tetradec-2-enoyl-CoA  (cytosol)
   Genes: fadB

45. 3-hydroxyacyl-CoA dehydratase (3-hydroxypentanoyl-CoA)
   3-Hydroxypentoyl-CoA <-> H2O + Pent-2-enoyl-CoA  (cytosol)
   Genes: fadB or PP_2217

Subsystem: Membrane Lipid Metabolism